Organism: Escherichia coli K-12 MG1655
Source: ECMDB

Proteins
1-acyl-sn-glycerol-3-phosphate acyltransferase (plsC, b3018, P26647); Acyl carrier protein (acpP, b1094, P0A6A8); CDP-diacylglycerol--glycerol-3-phosphate 3-phosphatidyltransferase (pgsA, b1912, P0ABF8); CDP-diacylglycerol--serine O-phosphatidyltransferase (pssA, b2585, P23830); Cardiolipin synthase C (clsC, b1046, P75919); Glycerol-3-phosphate acyltransferase (plsB, b4041, P0A7A7); Glycerol-3-phosphate dehydrogenase [NAD(P)+] (gpsA, b3608, P0A6S7); Phosphatidate cytidylyltransferase (cdsA, b0175, P0ABG1); Phosphatidylglycerophosphatase A (pgpA, b0418, P18200); Phosphatidylglycerophosphatase B (pgpB, b1278, P0A924); Phosphatidylserine decarboxylase proenzyme (psd, b4160, P0A8K1)

Metabolites
CDP-DG(19:1(9Z)/18:1(9Z)); CL(16:0/16:0/18:1(9Z)/14:0); Carbon dioxide; Coenzyme A; Cytidine monophosphate; Cytidine triphosphate; DG(19:1(9Z)/18:1(9Z)/0:0); Dihydroxyacetone phosphate; Ethanolamine; Glycerol 3-phosphate; Hydrogen ion; L-Serine; LPA(18:1(9Z)/0:0); NADP; NADPH; Octadecenoyl-CoA (N-C18:1CoA); PE(14:0/18:1(9Z)); PG(16:0/16:0); PGP(16:0/16:0); PGP(18:1(9Z)/18:1(9Z)); PS(14:0/18:1(9Z)); PS(19:iso/18:1(9Z)); Phosphate; Pyrophosphate; Stearoyl-CoA; Water

Reactions of these enzymes among the pathway's metabolites
1. Dihydroxyacetone phosphate + Hydrogen Ion + NADPH => NADP + Glycerol 3-phosphate; enzyme: Glycerol-3-phosphate dehydrogenase [NAD(P)+] (gpsA)
2. DG(19:1(9Z)/18:1(9Z)/0:0) + Hydrogen Ion + Cytidine triphosphate => Pyrophosphate + CDP-DG(19:1(9Z)/18:1(9Z)); enzyme: Phosphatidate cytidylyltransferase (cdsA)
3. CDP-DG(19:1(9Z)/18:1(9Z)) + Glycerol 3-phosphate => Hydrogen Ion + Cytidine monophosphate + PGP(18:1(9Z)/18:1(9Z)); enzyme: CDP-diacylglycerol--glycerol-3-phosphate 3-phosphatidyltransferase (pgsA)
4. CDP-DG(19:1(9Z)/18:1(9Z)) + Glycerol 3-phosphate => PGP(16:0/16:0) + Cytidine monophosphate + Hydrogen Ion; enzyme: CDP-diacylglycerol--glycerol-3-phosphate 3-phosphatidyltransferase (pgsA)
5. PGP(16:0/16:0) + Water => PG(16:0/16:0) + Phosphate; enzyme: Phosphatidylglycerophosphatase A (pgpA), Phosphatidylglycerophosphatase B (pgpB)
6. PS(14:0/18:1(9Z)) + Hydrogen Ion => PE(14:0/18:1(9Z)) + Carbon dioxide; enzyme: Phosphatidylserine decarboxylase proenzyme (psd)
7. PG(16:0/16:0) + PE(14:0/18:1(9Z)) => Ethanolamine + CL(16:0/16:0/18:1(9Z)/14:0); enzyme: Cardiolipin synthase C (clsC)

Pathway: phospholipid biosynthesis CL(16:0/16:0/18:1(9Z)/14:0) (PW001266)